# Cardiolipin Biosynthesis CL(11:0/18:2(9Z,11Z)/20:0/i-24:0) (SMP0185291)

Organism: Homo sapiens
Category: Metabolite Pathway / Metabolic

## Description
Cardiolipin (CL) is an important component of the inner mitochondrial membrane where it constitutes about 20% of the total lipid composition. It is essential for the optimal function of numerous enzymes that are involved in mitochondrial energy metabolism (Wikipedia). Cardiolipin biosynthesis occurs mainly in the mitochondria, but there also exists an alternative synthesis route for CDP-diacylglycerol that takes place in the endoplasmic reticulum. This second route may supplement this pathway. All membrane-localized enzymes are coloured dark green in the image. First, dihydroxyacetone phosphate (or glycerone phosphate) from glycolysis is used by the cytosolic enzyme glycerol-3-phosphate dehydrogenase [NAD(+)] to synthesize sn-glycerol 3-phosphate. Second, the mitochondrial outer membrane enzyme glycerol-3-phosphate acyltransferase esterifies an acyl-group to the sn-1 position of sn-glycerol 3-phosphate to form 1-acyl-sn-glycerol 3-phosphate (lysophosphatidic acid or LPA). Third, the enzyme 1-acyl-sn-glycerol-3-phosphate acyltransferase converts LPA into phosphatidic acid (PA or 1,2-diacyl-sn-glycerol 3-phosphate) by esterifying an acyl-group to the sn-2 position of the glycerol backbone. PA is then transferred to the inner mitochondrial membrane to continue cardiolipin synthesis. Fourth, magnesium-dependent phosphatidate cytidylyltransferase catalyzes the conversion of PA into CDP-diacylglycerol. Fifth, CDP-diacylglycerol--glycerol-3-phosphate 3-phosphatidyltransferase synthesizes phosphatidylglycerophosphate (PGP). Sixth, phosphatidylglycerophosphatase and protein-tyrosine phosphatase dephosphorylates PGP to form phosphatidylglycerol (PG). Last, cardiolipin synthase catalyzes the synthesis of cardiolipin by transferring a phosphatidyl group from a second CDP-diacylglycerol to PG. It requires a divalent metal cation cofactor.

## References
PMID 16678169, PMID 21173190, PMID 22409430, PMID 16460752, PMID 24549054, PMID 7772607, PMID 14702039, PMID 17974005